Organism: Bos taurus
Category: Metabolite Pathway / Metabolic
Propagated by homology from SMP0036131

## Summary
A triglyceride (TG, triacylglycerol, TAG, or triacylglyceride) is an ester derived from glycerol and three fatty acids. Triglycerides are the main constituents of body fat in humans and other animals, as well as vegetable fat. They are also present in the blood to enable the bidirectional transference of adipose fat and blood glucose from the liver, and are a major component of human skin oils (Wikipedia). De novo biosynthesis of triglycerides is also known as the phosphatidic acid pathway, and it is mainly associated with the liver and adipose tissue. All membrane-localized enzymes are coloured dark green in the image. First, dihydroxyacetone phosphate (or glycerone phosphate) from glycolysis is used by the cytosolic enzyme glycerol-3-phosphate dehydrogenase [NAD(+)] to synthesize sn-glycerol 3-phosphate. Second, the mitochondrial outer membrane enzyme glycerol-3-phosphate acyltransferase esterifies an acyl-group to the sn-1 position of sn-glycerol 3-phosphate to form 1-acyl-sn-glycerol 3-phosphate (lysophosphatidic acid or LPA). The next three steps are localized to the endoplasmic reticulum membrane. The enzyme 1-acyl-sn-glycerol-3-phosphate acyltransferase converts LPA into phosphatidic acid (1,2-diacyl-sn-glycerol 3-phosphate) by esterifying an acyl-group to the sn-2 position of the glycerol backbone. Next, magnesium-dependent phosphatidate phosphatase catalyzes the conversion of phosphatidic acid into diacylglycerol. Last, the enzyme diacylglycerol O-acyltransferase synthesizes triacylglycerol from diacylglycerol and a fatty acyl-CoA.

## Proteins
Glycerol-3-phosphate dehydrogenase [NAD(+)], cytoplasmic (GPD1, Q5EA88); Dihydroxyacetone phosphate acyltransferase (GNPAT, A4IF87); Lipin 1 (LPIN1, E1BPE8); Diacylglycerol O-acyltransferase 1 (DGAT1, Q8MK44); 1-acyl-sn-glycerol-3-phosphate acyltransferase alpha (AGPAT1, Q95JH2)

## Metabolites
Coenzyme A; DG(22:0/17:0/0:0); Dihydroxyacetone phosphate; Docosanoyl-CoA; Glycerol 3-phosphate; Heptadecanoyl-CoA; Hydrogen Ion; Isopentadecanoyl-CoA; LPA(22:0/0:0); NAD; NADH; PA(22:0/17:0); Phosphate; TG(22:0/17:0/i-15:0); Water

## Reactions
1. NADH + Dihydroxyacetone phosphate + Hydrogen Ion => NAD + Glycerol 3-phosphate; enzyme: Glycerol-3-phosphate dehydrogenase [NAD(+)], cytoplasmic (GPD1)
2. Docosanoyl-CoA + Glycerol 3-phosphate => Coenzyme A + LPA(22:0/0:0); enzyme: Dihydroxyacetone phosphate acyltransferase (GNPAT)
3. Transport: LPA(22:0/0:0) [Mitochondrial Outer Membrane] => LPA(22:0/0:0) [Endoplasmic Reticulum Membrane]
4. Heptadecanoyl-CoA + LPA(22:0/0:0) => Coenzyme A + PA(22:0/17:0); enzyme: 1-acyl-sn-glycerol-3-phosphate acyltransferase alpha (AGPAT1)
5. Water + PA(22:0/17:0) => Phosphate + DG(22:0/17:0/0:0); enzyme: Lipin 1 (LPIN1)
6. Isopentadecanoyl-CoA + DG(22:0/17:0/0:0) => Coenzyme A + TG(22:0/17:0/i-15:0); enzyme: Diacylglycerol O-acyltransferase 1 (DGAT1)

## Linked pathways
Glycolysis via Dihydroxyacetone phosphate

## References
PMID 8944226, PMID 16305752, PMID 11860120, PMID 19393038, PMID 11827942, PMID 12077321

Pathway: De Novo Triacylglycerol Biosynthesis TG(22:0/17:0/i-15:0) (SMP0109853, PW110896)